AGORA2 Staphylococcus aureus M1229: Glycolysis/gluconeogenesis
Organism: Staphylococcus aureus M1229
33 reactions and 33 genes.

1. 6-phospho-beta-glucosidase (6PHBG), EC 3.2.1.86
   H2O + Salicin 6-phosphate => 2-(Hydroxymethyl)phenol + D-Glucose 6-phosphate  (cytosol)
   Genes: U7A_RS14285

2. alpha-D-Glucose 6-phosphate ketol-isomerase (G6PI), EC 5.3.1.9
   D-Glucose 6-phosphate <=> beta-D-glucose 6-phosphate  (cytosol)
   Genes: U7A_RS04260

3. beta-D-Glucose 6-phosphate ketol-isomerase (G6PI3), EC 5.3.1.9
   beta-D-glucose 6-phosphate <=> D-Fructose 6-phosphate  (cytosol)
   Genes: U7A_RS04260

4. Phosphofructokinase (PFK), EC 2.7.1.11
   ATP + D-Fructose 6-phosphate => ADP + D-Fructose 1,6-bisphosphate + H+  (cytosol)
   Genes: 1158478.3.789_22.peg

5. Fructose-Bisphosphate Aldolase (FBA), EC 4.1.2.13
   D-Fructose 1,6-bisphosphate <=> Dihydroxyacetone phosphate + Glyceraldehyde 3-phosphate  (cytosol)
   Genes: 1158478.3.1222_5.peg or 1158478.3.1696_4.peg

6. Triose-Phosphate Isomerase (TPI), EC 5.3.1.1
   Dihydroxyacetone phosphate <=> Glyceraldehyde 3-phosphate  (cytosol)
   Genes: 1158478.3.2542_45.peg

7. Glyceraldehyde-3-Phosphate Dehydrogenase (GAPD), EC 1.2.1.12, 1.2.1.59
   Glyceraldehyde 3-phosphate + NAD+ + phosphate <=> 3-Phospho-D-glyceroyl phosphate + H+ + NADH  (cytosol)

8. Acylphosphatase (ACYP), EC 3.6.1.7
   3-Phospho-D-glyceroyl phosphate + H2O => 3-Phospho-D-glycerate + H+ + phosphate  (cytosol)
   Genes: U7A_RS06450

9. Phosphoglycerate Kinase (PGK), EC 2.7.2.3
   3-Phospho-D-glycerate + ATP <=> 3-Phospho-D-glyceroyl phosphate + ADP  (cytosol)
   Genes: 1158478.3.2541_30.peg

10. D-Glyceraldehyde-3-phosphate:NADP+ oxidoreductase(phosphorylating) (GAPD_NADP), EC 1.2.1.13, 1.2.1.59
   Glyceraldehyde 3-phosphate + NADP+ + phosphate <=> 3-Phospho-D-glyceroyl phosphate + H+ + NADPH  (cytosol)
   Genes: 1158478.3.1030_12.peg or 1158478.3.778_15.peg

11. Phosphoglycerate Mutase (PGM), EC 5.4.2.1, 5.4.2.11, 5.4.2.12
   D-Glycerate 2-phosphate <=> 3-Phospho-D-glycerate  (cytosol)
   Genes: 1158478.3.1510_33.peg or 1158478.3.2543_34.peg

12. Fructose-Bisphosphatase (FBP), EC 3.1.3.11
   D-Fructose 1,6-bisphosphate + H2O => D-Fructose 6-phosphate + phosphate  (cytosol)
   Genes: 1158478.3.1604_9.peg

13. Glucose-6-Phosphate Isomerase (PGI), EC 5.3.1.9
   D-Glucose 6-phosphate <=> D-Fructose 6-phosphate  (cytosol)
   Genes: 1158478.3.50_27.peg

14. Phosphoglucomutase (PGMT), EC 5.4.2.2, 5.4.2.5, 5.4.2.8
   D-Glucose 1-phosphate <=> D-Glucose 6-phosphate  (cytosol)

15. Salicin 6 phosphate glucohydrolase (6PHBG2), EC 3.2.1.86
   H2O + Salicin 6-phosphate => 2-(Hydroxymethyl)phenol + beta-D-glucose 6-phosphate  (cytosol)
   Genes: U7A_RS14285

16. Arbutin 6-phosphate glucohydrolase (AB6PGH), EC 3.2.1.86
   Arbutin 6-phosphate + H2O => D-Glucose 6-phosphate + Hydroquinone  (cytosol)
   Genes: U7A_RS14285

17. Arbutin 6-phosphate glucohydrolase (AB6PGH2), EC 3.2.1.86
   Arbutin 6-phosphate + H2O => beta-D-glucose 6-phosphate + Hydroquinone  (cytosol)
   Genes: U7A_RS14285

18. alcohol dehydrogenase (ethanol) (ALCD2x), EC 1.1.1.1, 1.1.1.71
   Ethanol + NAD+ <=> Acetaldehyde + H+ + NADH  (cytosol)
   Genes: U7A_RS13710 or U7A_RS15885

19. Aldehyde Dehydrogenase (Acetaldehyde, NAD) (ALDD2x), EC 1.2.1.3, 1.2.1.5
   Acetaldehyde + H2O + NAD+ => Acetate + 2 H+ + NADH  (cytosol)
   Genes: U7A_RS09220 or U7A_RS10125

20. Acetyl Coenzyme A Synthetase (ACS), EC 6.2.1.1
   Acetate + ATP + CoA => Acetyl-CoA + AMP + Diphosphate  (cytosol)
   Genes: U7A_RS08030

21. pyruvate dehydrogenase (dihydrolipoamide) reversible (PDHbr), EC 2.3.1.12
   S-Acetyldihydrolipoamide + CoA <=> Acetyl-CoA + dihydrolipoamide  (cytosol)
   Genes: U7A_RS04910

22. pyruvate dehydrogenase (dihydrolipoamide dehydrogenase) (PDHc), EC 1.8.1.4
   dihydrolipoamide + NAD+ => H+ + lipoamide + NADH  (cytosol)
   Genes: U7A_RS06995 or U7A_RS04915 or U7A_RS15830

23. Thiamin diphosphate carboxylase (THMPPC)
   Acetaldehyde + Thiamine diphosphate <=> Hydroxy ethyl Thiamin diphosphate  (cytosol)
   Genes: U7A_RS13905

24. aldehyde dehydrogenase D glyceraldehyde NAD (ALDD8x)
   D-Glyceraldehyde + H2O + NAD+ => D-glycerate + 2 H+ + NADH  (cytosol)
   Genes: U7A_RS09220 or U7A_RS10125

25. 6-phospho-beta-glucosidase (BGLA1), EC 3.2.1.86
   6-Phospho-beta-D-glucosyl-(1,4)-D-glucose + H2O => D-Glucose 6-phosphate + D-glucose  (cytosol)
   Genes: U7A_RS14285

26. aldose 1-epimerase (glucose), reversible (GALM1r), EC 5.1.3.3
   beta D-glucose <=> D-glucose  (cytosol)
   Genes: U7A_RS11185

27. Hexokinase (D-Glucose:ATP) (HEX1), EC 2.7.1.1, 2.7.1.2
   ATP + D-glucose => ADP + D-Glucose 6-phosphate + H+  (cytosol)
   Genes: U7A_RS07135

28. Enolase (ENO), EC 4.2.1.11
   D-Glycerate 2-phosphate <=> H2O + Phosphoenolpyruvate  (cytosol)
   Genes: 1158478.3.2544_3.peg

29. Pyruvate Kinase (PYK), EC 2.7.1.40
   ADP + H+ + Phosphoenolpyruvate => ATP + Pyruvate  (cytosol)
   Genes: 1158478.3.788_36.peg

30. L-Lactate Dehydrogenase (LDH_L), EC 1.1.1.27
   L-lactate + NAD+ <=> H+ + NADH + Pyruvate  (cytosol)
   Genes: U7A_RS14160 or U7A_RS12480

31. fructose-1-phosphate kinase (FRUK), EC 2.7.1.56
   ATP + D-Fructose 1-phosphate => ADP + D-Fructose 1,6-bisphosphate + H+  (cytosol)
   Genes: U7A_RS10495 and U7A_RS16340

32. ATPD-glucose 6-phosphotransferase (HEXb), EC 2.7.1.1
   ATP + beta D-glucose => ADP + beta-D-glucose 6-phosphate + H+  (cytosol)
   Genes: U7A_RS07135

33. Phosphofructokinase (PFK_2), EC 2.7.1.11
   ATP + D-Tagatose 6-phosphate => ADP + H+ + D-Tagatose 1,6-biphosphate  (cytosol)
   Genes: (U7A_RS10495 and U7A_RS16340) or U7A_RS07860